One subsystem of AGORA2 Acinetobacter calcoaceticus ANC 3680, a genome-scale metabolic model of Acinetobacter calcoaceticus ANC 3680, version 2.01: 3 reactions and 5 genes.

reaction | equation | compartment | EC | gene rule | PMID
3-Hydroxy-OPC4-CoA :NAD+ Oxidoreductase | 3-Hydroxy-OPC4-CoA + NAD+ <-> 3-Oxo-OPC4-CoA + H+ + NADH | cytosol | - | F937_RS15395 or F937_RS02945 or F937_RS14875 or F937_RS00440 or F937_RS09930 | -
3-Hydroxy-OPC6-CoA:NAD+ Oxidoreductase | 3-Hydroxy-OPC6-CoA + NAD+ <-> 3-Oxo-OPC6-CoA + H+ + NADH | cytosol | - | F937_RS14875 or F937_RS00440 or F937_RS09930 or F937_RS15395 or F937_RS02945 | -
3-Hydroxy-OPC8-CoA:NAD+ Oxidoreductase | 3-Hydroxy-OPC8-CoA + NAD+ <-> 3-Oxo-OPC8-CoA + H+ + NADH | cytosol | - | F937_RS15395 or F937_RS02945 or F937_RS09930 or F937_RS00440 or F937_RS14875 | -

Subsystem: Fatty acid biosynthesis